Pathway: Microbial metabolism in diverse environments - Maylandia zebra (zebra mbuna) (part 1 of 2)
KEGG pathway mze01120
Organism: Maylandia zebra (zebra mbuna) (Eukaryotes > Animals > Fishes > other Teleostei)
Genes are placed on KEGG's reference pathway by orthology. The organism may not use every step.
Class: Pathway map

Pentose phosphate pathway (Pentose phosphate cycle) (module M00004, complete in this genome)
Step 1: beta-D-Glucose 6-phosphate <=> D-Glucono-1,5-lactone 6-phosphate. beta-D-Glucose 6-phosphate + NADP+ <=> D-Glucono-1,5-lactone 6-phosphate + NADPH + H+ (R02736, EC 1.1.1.363, 1.1.1.49). Catalysed by glucose-6-phosphate 1-dehydrogenase: 101473844, g6pd (101484387). Alternatively: beta-D-Glucose 6-phosphate + NAD+ <=> D-Glucono-1,5-lactone 6-phosphate + NADH + H+ (R10907, EC 1.1.1.363). Catalysed by glucose-6-phosphate 1-dehydrogenase: 101473844, g6pd.
Step 2: D-Glucono-1,5-lactone 6-phosphate <=> 6-Phospho-D-gluconate. D-Glucono-1,5-lactone 6-phosphate + H2O <=> 6-Phospho-D-gluconate (R02035, EC 3.1.1.31). Catalysed by 6-phosphogluconolactonase: pgls (101480022).
Step 3: 6-Phospho-D-gluconate <=> D-Ribulose 5-phosphate. 6-Phospho-D-gluconate + NADP+ <=> D-Ribulose 5-phosphate + CO2 + NADPH + H+ (R01528, EC 1.1.1.44). Catalysed by 6-phosphogluconate dehydrogenase: pgd (101465665). Alternatively: 6-Phospho-D-gluconate + NAD+ <=> D-Ribulose 5-phosphate + CO2 + NADH + H+ (R10221, EC 1.1.1.343). Catalysed by 6-phosphogluconate dehydrogenase: pgd.
Step 4: D-Ribulose 5-phosphate <=> D-Xylulose 5-phosphate (R01529, EC 5.1.3.1). Catalysed by ribulose-phosphate 3-epimerase: rpe (101467395).
Step 5: From the product of step 3: D-Ribulose 5-phosphate <=> D-Ribose 5-phosphate. D-Ribose 5-phosphate <=> D-Ribulose 5-phosphate (R01056, EC 5.3.1.6). Catalysed by ribose 5-phosphate isomerase A: rpia (101480113).
Step 6: D-Ribose 5-phosphate + D-Xylulose 5-phosphate <=> Sedoheptulose 7-phosphate + D-Glyceraldehyde 3-phosphate. Sedoheptulose 7-phosphate + D-Glyceraldehyde 3-phosphate <=> D-Ribose 5-phosphate + D-Xylulose 5-phosphate (R01641, EC 2.2.1.1). Catalysed by transketolase: tktb (101465773), tkt (101476820), 101486295.
Step 7: Sedoheptulose 7-phosphate + D-Glyceraldehyde 3-phosphate <=> D-Erythrose 4-phosphate + D-Fructose 6-phosphate (R08575, EC 2.2.1.2). Catalysed by transaldolase: taldo1 (101484262).
Step 8: D-Erythrose 4-phosphate + D-Xylulose 5-phosphate <=> D-Fructose 6-phosphate + D-Glyceraldehyde 3-phosphate. D-Fructose 6-phosphate + D-Glyceraldehyde 3-phosphate <=> D-Erythrose 4-phosphate + D-Xylulose 5-phosphate (R01067, EC 2.2.1.1). Catalysed by transketolase: tktb, tkt, 101486295.
Step 9: D-Fructose 6-phosphate <=> alpha-D-Glucose 6-phosphate. alpha-D-Glucose 6-phosphate <=> D-Fructose 6-phosphate (R13199, EC 5.3.1.9). Catalysed by glucose-6-phosphate isomerase: gpia (101479225), gpib (101483514).
Step 10: alpha-D-Glucose 6-phosphate <=> beta-D-Glucose 6-phosphate (R02739, EC 5.3.1.9). Catalysed by glucose-6-phosphate isomerase: gpia, gpib.

Reductive pentose phosphate cycle (Calvin cycle) (module M00165, partly present)
Step 1: CO2 + D-Ribulose 1,5-bisphosphate <=> 3-Phospho-D-glycerate. Reaction R00024. No gene is listed for this step.
Step 2: 3-Phospho-D-glycerate <=> 3-Phospho-D-glyceroyl phosphate. ATP + 3-Phospho-D-glycerate <=> ADP + 3-Phospho-D-glyceroyl phosphate (R01512, EC 2.7.2.3). Catalysed by phosphoglycerate kinase: pgk1 (101478612).
Step 3: 3-Phospho-D-glyceroyl phosphate <=> D-Glyceraldehyde 3-phosphate. D-Glyceraldehyde 3-phosphate + Orthophosphate + NAD+ <=> 3-Phospho-D-glyceroyl phosphate + NADH + H+ (R01061, EC 1.2.1.12). Catalysed by glyceraldehyde 3-phosphate dehydrogenase (phosphorylating): 101468360, gapdh (101474674).
Step 4: D-Glyceraldehyde 3-phosphate <=> Glycerone phosphate (R01015, EC 5.3.1.1). Catalysed by triosephosphate isomerase (TIM): tpi1a (101464675), 101481823, 101482120.
Step 5: D-Glyceraldehyde 3-phosphate + Glycerone phosphate <=> D-Fructose 1,6-bisphosphate. D-Fructose 1,6-bisphosphate <=> Glycerone phosphate + D-Glyceraldehyde 3-phosphate (R01068, EC 4.1.2.13). Catalysed by fructose-bisphosphate aldolase, class I: aldocb (101463822), 101465268, aldoca (101475068), aldob (101487903), aldoab (112430017).
Step 6: D-Fructose 1,6-bisphosphate <=> D-Fructose 6-phosphate. D-Fructose 1,6-bisphosphate + H2O <=> D-Fructose 6-phosphate + Orthophosphate (R00762, EC 3.1.3.11). Catalysed by fructose-1,6-bisphosphatase I: fbp1a (101482449), 101482731, fbp1b (101486973), fbp2 (112430043).
Step 7: D-Fructose 6-phosphate + D-Glyceraldehyde 3-phosphate <=> D-Erythrose 4-phosphate + D-Xylulose 5-phosphate. Reaction R01067 (tktb, tkt, 101486295), as in step 8 of module M00004.
Step 8: D-Erythrose 4-phosphate + Glycerone phosphate <=> Sedoheptulose 1,7-bisphosphate. Sedoheptulose 1,7-bisphosphate <=> Glycerone phosphate + D-Erythrose 4-phosphate (R01829, EC 4.1.2.13). Catalysed by fructose-bisphosphate aldolase, class I: aldocb, 101465268, aldoca, aldob, aldoab.
Step 9: From the product of step 7: D-Erythrose 4-phosphate + D-Fructose 6-phosphate <=> Sedoheptulose 7-phosphate + D-Glyceraldehyde 3-phosphate. Reaction R08575 (taldo1), as in step 7 of module M00004.
Step 10: From the product of step 8: Sedoheptulose 1,7-bisphosphate <=> Sedoheptulose 7-phosphate. Reaction R01845. No gene is listed for this step.
Step 11: Sedoheptulose 7-phosphate + D-Glyceraldehyde 3-phosphate <=> D-Ribose 5-phosphate + D-Xylulose 5-phosphate. Reaction R01641 (tktb, tkt, 101486295), as in step 6 of module M00004.
Step 12: D-Ribose 5-phosphate <=> D-Ribulose 5-phosphate. Reaction R01056 (rpia), as in step 5 of module M00004.
Step 13: From the product of step 11: D-Xylulose 5-phosphate <=> D-Ribulose 5-phosphate. Reaction R01529 (rpe), as in step 4 of module M00004.
Step 14: D-Ribulose 5-phosphate <=> D-Ribulose 1,5-bisphosphate. Reaction R01523. No gene is listed for this step.

Further reactions
  Acetyl-CoA <=> Malonyl-CoA. ATP + Acetyl-CoA + HCO3- <=> ADP + Orthophosphate + Malonyl-CoA (R00742, EC 6.4.1.2). Catalysed by acetyl-CoA carboxylase / biotin carboxylase 2: acacb (101477909); acetyl-CoA carboxylase / biotin carboxylase 1: acaca (101484069).
  3-Hydroxypropionyl-CoA <=> Propenoyl-CoA. 3-Hydroxypropionyl-CoA <=> Propenoyl-CoA + H2O (R03045, EC 4.2.1.17). Catalysed by enoyl-CoA hydratase: echs1 (101487381); enoyl-CoA hydratase / 3-hydroxyacyl-CoA dehydrogenase / 3,2-trans-enoyl-CoA isomerase: ehhadh (101484421); enoyl-CoA hydratase / long-chain 3-hydroxyacyl-CoA dehydrogenase: hadhab (101468911), hadhaa (101473024).
  Propanoyl-CoA <=> (S)-Methylmalonyl-CoA. ATP + Propanoyl-CoA + HCO3- <=> ADP + Orthophosphate + (S)-Methylmalonyl-CoA (R01859, EC 6.4.1.3). Catalysed by propionyl-CoA carboxylase alpha subunit: pcca (101473014); propionyl-CoA carboxylase beta subunit: pccb (101478066).
  (S)-Methylmalonyl-CoA <=> (R)-Methylmalonyl-CoA. (R)-Methylmalonyl-CoA <=> (S)-Methylmalonyl-CoA (R02765, EC 5.1.99.1). Catalysed by methylmalonyl-CoA/ethylmalonyl-CoA epimerase: mcee (101464945).
  (R)-Methylmalonyl-CoA <=> Succinyl-CoA (R00833, EC 5.4.99.2). Catalysed by methylmalonyl-CoA mutase: mmut (101474630).
  Succinate <=> Fumarate. Quinone + Succinate <=> Hydroquinone + Fumarate (R02164, EC 1.3.5.1). Catalysed by succinate dehydrogenase (ubiquinone) flavoprotein subunit: sdha (101470960); succinate dehydrogenase (ubiquinone) iron-sulfur subunit: sdhb (101467156), 101478036; succinate dehydrogenase (ubiquinone) cytochrome b560 subunit: sdhc (101481845); succinate dehydrogenase (ubiquinone) membrane anchor subunit: sdhdb (101471207).
  Fumarate <=> (S)-Malate. (S)-Malate <=> Fumarate + H2O (R01082, EC 4.2.1.2). Catalysed by fumarate hydratase, class II: fh (101480788).
  Crotonoyl-CoA <=> (S)-3-Hydroxybutanoyl-CoA. (S)-3-Hydroxybutanoyl-CoA <=> Crotonoyl-CoA + H2O (R03026, EC 4.2.1.17). Catalysed by enoyl-CoA hydratase: echs1; enoyl-CoA hydratase / 3-hydroxyacyl-CoA dehydrogenase / 3,2-trans-enoyl-CoA isomerase: ehhadh; enoyl-CoA hydratase / long-chain 3-hydroxyacyl-CoA dehydrogenase: hadhab, hadhaa.
  (S)-3-Hydroxybutanoyl-CoA <=> Acetoacetyl-CoA. (S)-3-Hydroxybutanoyl-CoA + NAD+ <=> Acetoacetyl-CoA + NADH + H+ (R01975, EC 1.1.1.35). Catalysed by 3-hydroxyacyl-CoA dehydrogenase: hadh (101465947); enoyl-CoA hydratase / 3-hydroxyacyl-CoA dehydrogenase / 3,2-trans-enoyl-CoA isomerase: ehhadh.
  Acetoacetyl-CoA <=> Acetyl-CoA. 2 Acetyl-CoA <=> CoA + Acetoacetyl-CoA (R00238, EC 2.3.1.9). Catalysed by acetyl-CoA C-acetyltransferase: acat2 (101479210), acat1 (101479361).
  Pyruvate <=> Oxaloacetate. ATP + Pyruvate + HCO3- <=> ADP + Orthophosphate + Oxaloacetate (R00344, EC 6.4.1.1). Catalysed by pyruvate carboxylase: pcxb (101487564).
  Oxaloacetate <=> (S)-Malate. (S)-Malate + NAD+ <=> Oxaloacetate + NADH + H+ (R00342, EC 1.1.1.37). Catalysed by malate dehydrogenase: 101463565, mdh1ab (101468982); malate dehydrogenase: mdh2 (101483745).
  2-Oxoglutarate <=> Isocitrate. Isocitrate + NADP+ <=> 2-Oxoglutarate + CO2 + NADPH + H+ (R00267, EC 1.1.1.42). Catalysed by isocitrate dehydrogenase: idh2 (101469091), 101476844, idh1 (101484123).
  Isocitrate <=> cis-Aconitate. Isocitrate <=> cis-Aconitate + H2O (R01900, EC 4.2.1.3). Catalysed by aconitate hydratase: aco2 (101465480), aco1 (101468582).
  cis-Aconitate <=> Citrate. Citrate <=> cis-Aconitate + H2O (R01325, EC 4.2.1.3). Catalysed by aconitate hydratase: aco2, aco1.
  Citrate <=> Acetyl-CoA. ATP + Citrate + CoA <=> ADP + Orthophosphate + Acetyl-CoA + Oxaloacetate (R00352, EC 2.3.3.8). Catalysed by ATP citrate (pro-S)-lyase: aclyb (101483257), aclya (101485070).
  (2S)-Ethylmalonyl-CoA <=> (2R)-Ethylmalonyl-CoA (R09979, EC 5.1.99.1). Catalysed by methylmalonyl-CoA/ethylmalonyl-CoA epimerase: mcee.
  Oxaloacetate + Acetyl-CoA <=> Citrate. Citrate + CoA <=> Acetyl-CoA + H2O + Oxaloacetate (R00351, EC 2.3.3.1). Catalysed by citrate synthase: cs (101471407).
  Isocitrate <=> Oxalosuccinate. Isocitrate + NADP+ <=> Oxalosuccinate + NADPH + H+ (R01899, EC 1.1.1.42). Catalysed by isocitrate dehydrogenase: idh2, 101476844, idh1.
  Oxalosuccinate <=> 2-Oxoglutarate. Oxalosuccinate <=> 2-Oxoglutarate + CO2 (R00268, EC 1.1.1.42). Catalysed by isocitrate dehydrogenase: idh2, 101476844, idh1.
  2-Oxoglutarate <=> L-Glutamate. L-Glutamate + NADP+ + H2O <=> 2-Oxoglutarate + Ammonia + NADPH + H+ (R00248, EC 1.4.1.3). Catalysed by glutamate dehydrogenase (NAD(P)+): glud1b (101468590), 101475256.
  Glutaryl-CoA <=> Crotonoyl-CoA. Glutaryl-CoA + Electron-transferring flavoprotein <=> Crotonoyl-CoA + Reduced electron-transferring flavoprotein + CO2 (R02488, EC 1.3.8.6). Catalysed by glutaryl-CoA dehydrogenase: gcdhb (101471797), gcdha (101479842).
  L-2-Aminoadipate <=> 2-Oxoadipate. L-2-Aminoadipate + 2-Oxoglutarate <=> 2-Oxoadipate + L-Glutamate (R01939, EC 2.6.1.39). Catalysed by kynurenine/2-aminoadipate aminotransferase: aadat (101487147).
  Glycine <=> L-Serine. 5,10-Methylenetetrahydrofolate + Glycine + H2O <=> Tetrahydrofolate + L-Serine (R00945, EC 2.1.2.1). Catalysed by glycine hydroxymethyltransferase: shmt1 (101469117), 101470492, 101478662, 101484251.
  L-Serine <=> Hydroxypyruvate. L-Serine + Glyoxylate <=> Hydroxypyruvate + Glycine (R00588, EC 2.6.1.45). Catalysed by alanine-glyoxylate transaminase / serine-glyoxylate transaminase / serine-pyruvate transaminase: agxtb (101480149), agxta (101482817).
  Hydroxypyruvate <=> D-Glycerate. D-Glycerate + NAD+ <=> Hydroxypyruvate + NADH + H+ (R01388, EC 1.1.1.81). Catalysed by glyoxylate/hydroxypyruvate reductase: grhpra (101467057), grhprb (101470549).
  D-Glycerate <=> 2-Phospho-D-glycerate. D-Glycerate + ATP <=> 2-Phospho-D-glycerate + ADP (R08572, EC 2.7.1.165). Catalysed by glycerate 2-kinase: glyctk (101477451).
  2-Phospho-D-glycerate <=> Phosphoenolpyruvate. 2-Phospho-D-glycerate <=> Phosphoenolpyruvate + H2O (R00658, EC 4.2.1.11). Catalysed by enolase 1/2/3: 101464960, eno3 (101466037), eno1a (101474020), eno1b (101475133), eno2 (101480381).
  5-Carboxy-2-pentenoyl-CoA <=> (3S)-3-Hydroxyadipyl-CoA. 5-Carboxy-2-pentenoyl-CoA + H2O <=> (3S)-3-Hydroxyadipyl-CoA (R06942, EC 4.2.1.17). Catalysed by enoyl-CoA hydratase: echs1; enoyl-CoA hydratase / 3-hydroxyacyl-CoA dehydrogenase / 3,2-trans-enoyl-CoA isomerase: ehhadh; enoyl-CoA hydratase / long-chain 3-hydroxyacyl-CoA dehydrogenase: hadhab, hadhaa.
  (3S)-3-Hydroxyadipyl-CoA <=> 3-Oxoadipyl-CoA. (3S)-3-Hydroxyadipyl-CoA + NAD+ <=> 3-Oxoadipyl-CoA + NADH + H+ (R06941, EC 1.1.1.35). Catalysed by 3-hydroxyacyl-CoA dehydrogenase: hadh; enoyl-CoA hydratase / 3-hydroxyacyl-CoA dehydrogenase / 3,2-trans-enoyl-CoA isomerase: ehhadh.
  Oxaloacetate <=> L-Aspartate. L-Aspartate + 2-Oxoglutarate <=> Oxaloacetate + L-Glutamate (R00355, EC 2.6.1.1). Catalysed by aspartate aminotransferase, cytoplasmic: got1 (101464046), got1l1 (101464376), 101479044; aspartate aminotransferase, mitochondrial: 101481020, got2b (112434739).
  Pyruvate <=> L-Alanine. L-Alanine + 2-Oxoglutarate <=> Pyruvate + L-Glutamate (R00258, EC 2.6.1.2). Catalysed by alanine transaminase: 101473994, si:ch211-217a12.1 (101474276), 101474286, 101481597, gpt (101485501).
  Acetate <=> Acetyl-CoA. ATP + Acetate + CoA <=> AMP + Diphosphate + Acetyl-CoA (R00235, EC 6.2.1.1). Catalysed by acetyl-CoA synthetase: acss1 (101471566), acss2 (101472605), acss2l (101484602), 101486165.
  Formate + Tetrahydrofolate <=> 10-Formyltetrahydrofolate. Tetrahydrofolate + Formate + ATP <=> ADP + Orthophosphate + 10-Formyltetrahydrofolate (R00943, EC 6.3.4.3). Catalysed by methylenetetrahydrofolate dehydrogenase (NADP+) / methenyltetrahydrofolate cyclohydrolase / formyltetrahydrofolate synthetase: mthfd1b (101477222).
  10-Formyltetrahydrofolate <=> 5,10-Methenyltetrahydrofolate. 5,10-Methenyltetrahydrofolate + H2O <=> 10-Formyltetrahydrofolate + H+ (R01655, EC 3.5.4.9). Catalysed by methylenetetrahydrofolate dehydrogenase (NADP+) / methenyltetrahydrofolate cyclohydrolase / formyltetrahydrofolate synthetase: mthfd1b.
  5,10-Methenyltetrahydrofolate <=> 5,10-Methylenetetrahydrofolate. 5,10-Methylenetetrahydrofolate + NADP+ <=> 5,10-Methenyltetrahydrofolate + NADPH (R01220, EC 1.5.1.5). Catalysed by methylenetetrahydrofolate dehydrogenase (NADP+) / methenyltetrahydrofolate cyclohydrolase / formyltetrahydrofolate synthetase: mthfd1b.
  (2R)-3-Sulfolactate <=> 3-Sulfopyruvate. (2R)-3-Sulfolactate + NAD+ <=> 3-Sulfopyruvate + NADH + H+ (R07136, EC 1.1.1.37). Catalysed by malate dehydrogenase: 101463565, mdh1ab; malate dehydrogenase: mdh2.
  3-Oxopropanoate <=> Acetyl-CoA. 3-Oxopropanoate + CoA + NAD+ <=> Acetyl-CoA + CO2 + NADH + H+ (R00705, EC 1.2.1.18, 1.2.1.27). Catalysed by malonate-semialdehyde dehydrogenase (acetylating) / methylmalonate-semialdehyde dehydrogenase: 101483143, aldh6a1 (101483820).
  3-Oxopropanoate <=> Acetyl-CoA. 3-Oxopropanoate + CoA + NADP+ <=> Acetyl-CoA + CO2 + NADPH + H+ (R00706, EC 1.2.1.18). Catalysed by malonate-semialdehyde dehydrogenase (acetylating) / methylmalonate-semialdehyde dehydrogenase: 101483143, aldh6a1.
  Glycerone <=> Glycerone phosphate. ATP + Glycerone <=> ADP + Glycerone phosphate (R01011, EC 2.7.1.29). Catalysed by triose/dihydroxyacetone kinase / FAD-AMP lyase (cyclizing): tkfc (101472672).
  D-Fructose 6-phosphate <=> D-Fructose 1,6-bisphosphate. ATP + D-Fructose 6-phosphate <=> ADP + D-Fructose 1,6-bisphosphate (R00756, EC 2.7.1.11). Catalysed by 6-phosphofructokinase 1: pfkma (101466826), pfkpa (101472402), pfkmb (101482198), 101484184, pfkla (101487378).
  (S)-Malate <=> Pyruvate + CO2. (S)-Malate + NADP+ <=> Pyruvate + CO2 + NADPH + H+ (R00216, EC 1.1.1.40). Catalysed by malate dehydrogenase (oxaloacetate-decarboxylating)(NADP+): me1 (101480045), me3 (101480202).
  Sulfate <=> Adenylyl sulfate. ATP + Sulfate <=> Diphosphate + Adenylyl sulfate (R00529, EC 2.7.7.4). Catalysed by 3'-phosphoadenosine 5'-phosphosulfate synthase: 101464984, papss1 (101466972).
  Adenylyl sulfate <=> 3'-Phosphoadenylyl sulfate. ATP + Adenylyl sulfate <=> ADP + 3'-Phosphoadenylyl sulfate (R00509, EC 2.7.1.25). Catalysed by 3'-phosphoadenosine 5'-phosphosulfate synthase: 101464984, papss1.
  Acetaldehyde <=> Acetate. Acetaldehyde + NAD+ + H2O <=> Acetate + NADH + H+ (R00710, EC 1.2.1.3). Catalysed by aldehyde dehydrogenase (NAD+): aldh2 (101468171), aldh16a1 (101470125), 101478333, 101478994, aldh3a2b (101479424); aldehyde dehydrogenase family 9 member A1: aldh9a1b (101480450), 101486789, 106676834; aldehyde dehydrogenase family 7 member A1: aldh7a1 (101482988).
  Acetaldehyde <=> Acetate. Acetaldehyde + NADP+ + H2O <=> Acetate + NADPH + H+ (R00711, EC 1.2.1.5). Catalysed by aldehyde dehydrogenase (NAD(P)+): aldh3b1 (101479026), aldh3b4 (101479681).
  Ethylene oxide <=> Ethylene glycol. Ethylene oxide + H2O <=> Ethylene glycol (R05842, EC 3.3.2.10). Catalysed by soluble epoxide hydrolase / lipid-phosphate phosphatase: ephx2 (101483599).
  Glycolate <=> Glyoxylate. Glycolate + NADP+ <=> Glyoxylate + NADPH + H+ (R00465, EC 1.1.1.79). Catalysed by glyoxylate/hydroxypyruvate reductase: grhpra, grhprb.
  Glycolate <=> Glyoxylate. Glycolate + Oxygen <=> Glyoxylate + Hydrogen peroxide (R00475, EC 1.1.3.15). Catalysed by (S)-2-hydroxy-acid oxidase: hao1 (101472239), hao2 (101485264).
  Succinate <=> Succinyl-CoA. ITP + Succinate + CoA <=> IDP + Orthophosphate + Succinyl-CoA (R00727, EC 6.2.1.4). Catalysed by succinyl-CoA synthetase alpha subunit: suclg1 (101470893); succinyl-CoA synthetase beta subunit: sucla2 (101474071), suclg2 (101482671).
  Fumarate + Acetoacetate <=> 4-Fumarylacetoacetate. Acetoacetate + Fumarate <=> 4-Fumarylacetoacetate + H2O (R01364, EC 3.7.1.2). Catalysed by fumarylacetoacetase: fah (101476012).
  Pyruvate <=> Phosphoenolpyruvate. ATP + Pyruvate <=> ADP + Phosphoenolpyruvate (R00200, EC 2.7.1.40). Catalysed by pyruvate kinase: pkma (101466927), pkmb (101478637), pklr (101487503).
  Pyruvate <=> Acetyl-CoA. Pyruvate + CoA + NAD+ <=> Acetyl-CoA + CO2 + NADH + H+ (R00209, EC 1.2.1.104). Catalysed by pyruvate dehydrogenase E1 component subunit alpha: 101465259, pdha1b (101466982), pdha1a (101470653); pyruvate dehydrogenase E1 component subunit beta: pdhb (101466790); dihydrolipoyl dehydrogenase: dld (101467432); pyruvate dehydrogenase E2 component (dihydrolipoyllysine-residue acetyltransferase): dlat (101483518).
  Succinate semialdehyde <=> Succinate. Succinate semialdehyde + NAD+ + H2O <=> Succinate + NADH + H+ (R00713, EC 1.2.1.24). Catalysed by succinate-semialdehyde dehydrogenase: aldh5a1 (101464303), 143421189.
  Oxaloacetate <=> Phosphoenolpyruvate. GTP + Oxaloacetate <=> GDP + Phosphoenolpyruvate + CO2 (R00431, EC 4.1.1.32). Catalysed by phosphoenolpyruvate carboxykinase (GTP): pck2 (101468054), pck1 (101482306).
  Oxaloacetate <=> Phosphoenolpyruvate. ITP + Oxaloacetate <=> IDP + Phosphoenolpyruvate + CO2 (R00726, EC 4.1.1.32). Catalysed by phosphoenolpyruvate carboxykinase (GTP): pck2, pck1.
  L-Glutamate <=> 2-Oxoglutarate. L-Glutamate + NAD+ + H2O <=> 2-Oxoglutarate + Ammonia + NADH + H+ (R00243, EC 1.4.1.3). Catalysed by glutamate dehydrogenase (NAD(P)+): glud1b, 101475256.
  2-Oxoglutarate <=> Succinyl-CoA. 2-Oxoglutarate + CoA + NAD+ <=> Succinyl-CoA + CO2 + NADH + H+ (R08549, EC 1.2.1.105). Catalysed by 2-oxoglutarate dehydrogenase E1 component: ogdhl (101469737), ogdhb (101473303), ogdha (101476977); dihydrolipoyl dehydrogenase: dld; 2-oxoglutarate dehydrogenase E2 component (dihydrolipoamide succinyltransferase): dlst (101463781), dlst (101475697).
